A KEGG organism pathway
Organism: Chryseobacterium sp. Y16C (Prokaryotes > Bacteria > Bacteroidota > Chryseobacterium)
Genes are placed on KEGG's reference pathway by orthology. The organism may not use every step.
Only part of this genome's gene assignments is listed here.

## Genes
  ligA (MKS83_18720): DNA ligase (NAD+) [K01972; EC 6.5.1.2]
  dnaE (MKS83_05205): DNA polymerase III subunit alpha [K02337; EC 2.7.7.7]
  dnaE (MKS83_15515): DNA polymerase III subunit alpha [K02337; EC 2.7.7.7]
  dnaE (MKS83_21400): DNA polymerase III subunit alpha [K02337; EC 2.7.7.7]
  dnaN (MKS83_04760): DNA polymerase III subunit beta [K02338; EC 2.7.7.7]
  holA (MKS83_00520): DNA polymerase III subunit delta [K02340; EC 2.7.7.7]
  MKS83_01900: 3'-5' exonuclease [K02342; EC 2.7.7.7]
  MKS83_09310: 3'-5' exonuclease [K02342; EC 2.7.7.7]
  dnaX (MKS83_01740): DNA polymerase III subunit gamma/tau [K02343; EC 2.7.7.7]
  mutS (MKS83_13835): DNA mismatch repair protein MutS [K03555]
  mutL (MKS83_15025): DNA mismatch repair protein MutL [K03572]
  recJ (MKS83_12155): single-stranded-DNA-specific exonuclease [K07462; EC 3.1.-.-]

The pathway described above: Mismatch repair - Chryseobacterium sp. Y16C
KEGG pathway chrt03430
Class: Genetic Information Processing > Replication and repair
